Enterobacter-Hormaechei (paromita98/RECONSTRUCTION-OF-GENOME-SCALE-METABOLIC-MODEL): L-lysine degradation X
Organism: Enterobacter hormaechei
9 reactions and 23 genes.

reaction | equation | compartment | EC | gene rule | PMID
rxn00322_c0: L-lysine carboxy-lyase (cadaverine-forming) | H+ + L-Lysine => CO2 + Cadaverine | cytosol | 4.1.1.18 | NZ_CP035385_1_1303204_1301252 or NZ_CP035385_1_3914783_3912651 or NZ_CP035385_1_835967_837790 | -
rxn00653_c0: 3-aminopropanal:NAD+ oxidoreductase | 2 H+ + NADH + beta-Alanine <=> H2O + NAD + 3-Aminopropanal | cytosol | 1.2.1.19, 1.5.1.35 | NZ_CP035385_1_1187031_1185580 or NZ_CP035385_1_2208877_2210373 or NZ_CP035385_1_2261572_2263008 or NZ_CP035385_1_2487353_2485905 or NZ_CP035385_1_3870163_3868730 or NZ_CP035385_1_4301117_4299681 or NZ_CP035385_1_4646031_4644496 or NZ_CP035385_1_571692_573056 or NZ_CP035385_1_590638_589175 | -
rxn00856_c0: putrescine:2-oxoglutarate aminotransferase | 2-Oxoglutarate + Putrescine => L-Glutamate + 4-Aminobutanal | cytosol | 2.6.1.82 | NZ_CP035385_1_1915147_1916337 or NZ_CP035385_1_3145685_3146992 or NZ_CP035385_1_4141142_4142464 or NZ_CP035385_1_4484783_4483524 | -
rxn01631_c0: 5-Aminopentanoate:2-oxoglutarate aminotransferase | 2-Oxoglutarate + 5-Aminopentanoate <=> L-Glutamate + 5-Oxopentanoate | cytosol | 2.6.1.48 | NZ_CP035385_1_1915147_1916337 or NZ_CP035385_1_3145685_3146992 or NZ_CP035385_1_4396932_4395745 or NZ_CP035385_1_4484783_4483524 | -
rxn01729_c0: glutarate-semialdehyde:NAD+ oxidoreductase | H2O + NAD + 5-Oxopentanoate <=> 2 H+ + NADH + Glutarate | cytosol | 1.2.1.20 | NZ_CP035385_1_1187028_1185559 or NZ_CP035385_1_2208877_2210373 or NZ_CP035385_1_2261572_2263008 or NZ_CP035385_1_2338195_2339535 or NZ_CP035385_1_2487362_2485917 or NZ_CP035385_1_3870238_3868739 or NZ_CP035385_1_4301126_4299681 or NZ_CP035385_1_4646031_4644496 or NZ_CP035385_1_571692_573056 or NZ_CP035385_1_590638_589175 | -
rxn01851_c0: 4-aminobutanal:NAD+ 1-oxidoreductase | H2O + NAD + 4-Aminobutanal => 2 H+ + NADH + GABA | cytosol | 1.2.1.19, 1.5.1.35 | NZ_CP035385_1_1187028_1185559 or NZ_CP035385_1_2208877_2210373 or NZ_CP035385_1_2261572_2263008 or NZ_CP035385_1_2487326_2485905 or NZ_CP035385_1_3870163_3868730 or NZ_CP035385_1_4301117_4299681 or NZ_CP035385_1_4646031_4644496 or NZ_CP035385_1_571692_573056 or NZ_CP035385_1_590638_589175 | -
rxn05118_c0: rxn05118 | 4-Aminobutanal <=> H2O + 1-Pyrroline | cytosol | 2.6.1.82 | NZ_CP035385_1_1915147_1916337 or NZ_CP035385_1_3145685_3146992 or NZ_CP035385_1_4141142_4142464 or NZ_CP035385_1_4484783_4483524 | -
rxn13788_c0: 1-pyrroline dehydrogenase | 2 H2O + NAD + 1-Pyrroline => 2 H+ + NADH + GABA | cytosol | 1.2.1.19, 1.5.1.35 | NZ_CP035385_1_1187028_1185559 or NZ_CP035385_1_2208877_2210373 or NZ_CP035385_1_2261572_2263008 or NZ_CP035385_1_2487326_2485905 or NZ_CP035385_1_3870163_3868730 or NZ_CP035385_1_4301117_4299681 or NZ_CP035385_1_4646031_4644496 or NZ_CP035385_1_590638_589175 | -
rxn01503_c0: succinyl-CoA:3-hydroxy-3-methylglutarate CoA-transferase | Succinyl-CoA + Meglutol <=> Succinate + HMG-CoA | cytosol | 2.8.3.13 | - | -

Genes: NZ_CP035385_1_1303204_1301252, NZ_CP035385_1_3914783_3912651, NZ_CP035385_1_835967_837790, NZ_CP035385_1_1187031_1185580, NZ_CP035385_1_2208877_2210373, NZ_CP035385_1_2261572_2263008, NZ_CP035385_1_2487353_2485905, NZ_CP035385_1_3870163_3868730, NZ_CP035385_1_4301117_4299681, NZ_CP035385_1_4646031_4644496, NZ_CP035385_1_571692_573056, NZ_CP035385_1_590638_589175, NZ_CP035385_1_1915147_1916337, NZ_CP035385_1_3145685_3146992, NZ_CP035385_1_4141142_4142464, NZ_CP035385_1_4484783_4483524, NZ_CP035385_1_4396932_4395745, NZ_CP035385_1_1187028_1185559, NZ_CP035385_1_2338195_2339535, NZ_CP035385_1_2487362_2485917, NZ_CP035385_1_3870238_3868739, NZ_CP035385_1_4301126_4299681, NZ_CP035385_1_2487326_2485905